Cell Envelope Biosynthesis in an organism or community that the file does not name
Subsystem of GCF_001423465 (apachecolab/GEM-Generation-Pipeline), a genome-scale metabolic model of an organism or community that the file does not name. It holds 51 reactions and 39 genes.
The model file names no subsystems; reactions are grouped by the subsystem or pathway that their identifiers have in BiGG, VMH, KEGG or MetaCyc, so a group may be only a fragment of its pathway.

1. 3-hydroxyacyl-[acyl-carrier-protein] dehydratase (n-C8:0), EC 2.3.1.-, 2.3.1.85, 2.3.1.86, 4.2.1.58, 4.2.1.59, 4.2.1.61
   (R)-3-Hydroxyoctanoyl-[acyl-carrier protein] => H2O + Trans-Oct-2-enoyl-[acyl-carrier protein]  (cytosol)
   Genes: WP_043185101.1 or WP_049861013.1

2. Enoyl-[acyl-carrier-protein] reductase (NADH) (n-C8:0), EC 2.3.1.-
   H+ + NADH + Trans-Oct-2-enoyl-[acyl-carrier protein] => NAD+ + Octanoyl-ACP (n-C8:0ACP)  (cytosol)
   Genes: WP_043185915.1

3. Fatty-acyl-ACP hydrolase, EC 3.1.2.21
   H2O + Octanoyl-ACP (n-C8:0ACP) => Acyl carrier protein + H+ + Octanoate (n-C8:0)  (cytosol)
   Genes: WP_056845081.1

4. Acyl-[acyl-carrier-protein] synthetase  (n-C14:1), EC 6.2.1.20
   Acyl carrier protein + ATP + Tetradecenoate (n-C14:1) => AMP + Diphosphate + Cis-tetradec-7-enoyl-[acyl-carrier protein] (n-C14:1)  (cytosol)
   Genes: WP_049862239.1

5. Fatty-acyl-ACP hydrolase, EC 3.1.2.14
   H2O + Cis-tetradec-7-enoyl-[acyl-carrier protein] (n-C14:1) => Acyl carrier protein + H+ + Tetradecenoate (n-C14:1)  (cytosol)
   Genes: WP_056844326.1 or WP_056845081.1

6. Acyl-[acyl-carrier-protein] synthetase  (n-C16:1)
   Acyl carrier protein + ATP + Hexadecenoate (n-C16:1) => AMP + Cis-hexadec-9-enoyl-[acyl-carrier protein] (n-C16:1) + Diphosphate  (cytosol)
   Genes: WP_049862239.1

7. Fatty-acyl-ACP hydrolase, EC 3.1.2.14
   H2O + Cis-hexadec-9-enoyl-[acyl-carrier protein] (n-C16:1) => Acyl carrier protein + H+ + Hexadecenoate (n-C16:1)  (cytosol)
   Genes: WP_056844326.1 or WP_056845081.1

8. Acyl-[acyl-carrier-protein] synthetase  (n-C12:0), EC 6.2.1.
   Acyl carrier protein + ATP + Dodecanoate (n-C12:0) => AMP + Dodecanoyl-ACP (n-C12:0ACP) + Diphosphate  (cytosol)
   Genes: WP_049862239.1

9. Fatty-acyl-ACP hydrolase, EC 3.1.2.21
   Dodecanoyl-ACP (n-C12:0ACP) + H2O => Acyl carrier protein + Dodecanoate (n-C12:0) + H+  (cytosol)
   Genes: WP_056844326.1 or WP_056845081.1

10. Acyl-[acyl-carrier-protein] synthetase  (n-C8:0), EC 6.2.1.
   Acyl carrier protein + ATP + Octanoate (n-C8:0) => AMP + Octanoyl-ACP (n-C8:0ACP) + Diphosphate  (cytosol)
   Genes: WP_049862239.1

11. Enoyl-[acyl-carrier-protein] reductase (NADPH) (n-C8:0), EC 2.3.1.86
   H+ + NADPH + Trans-Oct-2-enoyl-[acyl-carrier protein] => NADP+ + Octanoyl-ACP (n-C8:0ACP)  (cytosol)
   Genes: WP_043185915.1

12. D-alanine-D-alanine ligase (reversible), EC 6.3.2.4
   2 D-Alanine + ATP <=> ADP + D-Alanyl-D-alanine + H+ + Phosphate  (cytosol)
   Genes: WP_056845054.1

13. UDP-N-acetylmuramoyl-L-alanyl-D-glutamyl-meso-2,6-diaminopimeloyl-D-alanyl-D-alanine synthetase, EC 6.3.2.10
   D-Alanyl-D-alanine + ATP + UDP-N-acetylmuramoyl-L-alanyl-D-gamma-glutamyl-meso-2,6-diaminopimelate => ADP + H+ + Phosphate + UDP-N-acetylmuramoyl-L-alanyl-D-glutamyl-meso-2,6-diaminopimeloyl-D-alanyl-D-alanine  (cytosol)
   Genes: WP_056845052.1

14. Phospho-N-acetylmuramoyl-pentapeptide-transferase (meso-2,6-diaminopimelate), EC 2.7.8.13
   Undecaprenyl phosphate + UDP-N-acetylmuramoyl-L-alanyl-D-glutamyl-meso-2,6-diaminopimeloyl-D-alanyl-D-alanine => Undecaprenyl-diphospho-N-acetylmuramoyl-L-alanyl-D-glutamyl-meso-2,6-diaminopimeloyl-D-alanyl-D-alanine + UMP  (cytosol)
   Genes: WP_043186836.1

15. UDP-N-acetylglucosamine-N-acetylmuramyl-(pentapeptide)pyrophosphoryl-undecaprenol N-acetylglucosamine transferase, EC 2.4.1.227
   UDP-N-acetyl-D-glucosamine + Undecaprenyl-diphospho-N-acetylmuramoyl-L-alanyl-D-glutamyl-meso-2,6-diaminopimeloyl-D-alanyl-D-alanine => H+ + Undecaprenyl-diphospho-N-acetylmuramoyl-(N-acetylglucosamine)-L-ala-D-glu-meso-2,6-diaminopimeloyl-D-ala-D-ala + UDP  (cytosol)
   Genes: WP_049860621.1

16. Ethanolamine ammonia-lyase, EC 4.3.1.7
   Ethanolamine => Acetaldehyde + Ammonium  (cytosol)
   Genes: WP_056842795.1 and WP_056842796.1

17. Fatty-acid-CoA ligase (decanoate transport via vectoral Co-A coupling)
   ATP [cytosol] + CoA [cytosol] + Decanoate (n-C10:0) [periplasm] + H+ [periplasm] => AMP [cytosol] + Decanoyl-CoA (n-C10:0CoA) [cytosol] + H+ [cytosol] + Diphosphate [cytosol]
   Genes: WP_056842284.1 or WP_056842665.1 or WP_056843306.1 or WP_056843307.1

18. Fatty-acid-CoA thioesterase (decanoate), EC 3.1.2.2
   Decanoyl-CoA (n-C10:0CoA) + H2O => CoA + Decanoate (n-C10:0) + H+  (cytosol)
   Genes: WP_049860899.1 or WP_056843619.1

19. Fatty-acid-CoA ligase (dodecanoate transport via vectoral Co-A coupling)
   ATP [cytosol] + CoA [cytosol] + Dodecanoate (n-C12:0) [periplasm] + H+ [periplasm] => AMP [cytosol] + Dodecanoyl-CoA (n-C12:0CoA) [cytosol] + H+ [cytosol] + Diphosphate [cytosol]
   Genes: WP_056842284.1 or WP_056842665.1 or WP_056843306.1 or WP_056843307.1

20. Fatty-acid-CoA thioesterase (dodecanoate), EC 3.1.2.2
   Dodecanoyl-CoA (n-C12:0CoA) + H2O => CoA + Dodecanoate (n-C12:0) + H+  (cytosol)
   Genes: WP_049860899.1 or WP_056843619.1

21. Fatty-acid-CoA ligase (tetradecanoate transport via vectoral Co-A coupling)
   ATP [cytosol] + CoA [cytosol] + H+ [periplasm] + Tetradecanoate (n-C14:0) [periplasm] => AMP [cytosol] + H+ [cytosol] + Diphosphate [cytosol] + Tetradecanoyl-CoA (n-C14:0CoA) [cytosol]
   Genes: WP_056842284.1 or WP_056842665.1 or WP_056843306.1 or WP_056843307.1

22. Fatty-acid-CoA thioesterase (tetradecanoate), EC 3.1.2.2
   H2O + Tetradecanoyl-CoA (n-C14:0CoA) => CoA + H+ + Tetradecanoate (n-C14:0)  (cytosol)
   Genes: WP_049860411.1 or WP_049860899.1 or WP_056843619.1

23. Fatty-acid-CoA ligase (tetradecenoate transport via vectoral Co-A coupling)
   ATP [cytosol] + CoA [cytosol] + H+ [periplasm] + Tetradecenoate (n-C14:1) [periplasm] => AMP [cytosol] + H+ [cytosol] + Diphosphate [cytosol] + Tetradecenoyl-CoA (n-C14:1CoA) [cytosol]
   Genes: WP_056842284.1 or WP_056842665.1 or WP_056843306.1 or WP_056843307.1

24. Fatty-acid-CoA thioesterase (tetradecenoate)
   H2O + Tetradecenoyl-CoA (n-C14:1CoA) => CoA + H+ + Tetradecenoate (n-C14:1)  (cytosol)
   Genes: WP_049860899.1 or WP_056843619.1

25. Fatty-acid-CoA ligase (hexadecanoate transport via vectoral Co-A coupling)
   ATP [cytosol] + CoA [cytosol] + H+ [periplasm] + Hexadecanoate (n-C16:0) [periplasm] => AMP [cytosol] + H+ [cytosol] + Palmitoyl-CoA (n-C16:0CoA) [cytosol] + Diphosphate [cytosol]
   Genes: WP_056842284.1 or WP_056842665.1 or WP_056843306.1 or WP_056843307.1

26. Fatty-acid-CoA thioesterase (hexadecanoate), EC 3.1.2.2, 3.1.2.22
   H2O + Palmitoyl-CoA (n-C16:0CoA) => CoA + H+ + Hexadecanoate (n-C16:0)  (cytosol)
   Genes: WP_049860411.1 or WP_049860899.1 or WP_056843619.1

27. Fatty-acid-CoA ligase (hexadecenoate transport via vectoral Co-A coupling)
   ATP [cytosol] + CoA [cytosol] + H+ [periplasm] + Hexadecenoate (n-C16:1) [periplasm] => AMP [cytosol] + H+ [cytosol] + Hexadecenoyl-CoA (n-C16:1CoA) [cytosol] + Diphosphate [cytosol]
   Genes: WP_056842284.1 or WP_056842665.1 or WP_056843306.1 or WP_056843307.1

28. Fatty-acid-CoA thioesterase (hexadecenoate)
   H2O + Hexadecenoyl-CoA (n-C16:1CoA) => CoA + H+ + Hexadecenoate (n-C16:1)  (cytosol)
   Genes: WP_049860411.1 or WP_049860899.1 or WP_056843619.1

29. Fatty-acid-CoA ligase (octadecanoate transport via vectoral Co-A coupling)
   ATP [cytosol] + CoA [cytosol] + H+ [periplasm] + Octadecanoate (n-C18:0) [periplasm] => AMP [cytosol] + H+ [cytosol] + Diphosphate [cytosol] + Stearoyl-CoA (n-C18:0CoA) [cytosol]
   Genes: WP_056842284.1 or WP_056842665.1 or WP_056843306.1 or WP_056843307.1

30. Fatty-acid-CoA thioesterase (octadecanoate), EC 3.1.2.2
   H2O + Stearoyl-CoA (n-C18:0CoA) => CoA + H+ + Octadecanoate (n-C18:0)  (cytosol)
   Genes: WP_049860899.1 or WP_056842286.1 or WP_056843619.1

31. Fatty-acid-CoA ligase (octadecenoate transport via vectoral Co-A coupling)
   ATP [cytosol] + CoA [cytosol] + H+ [periplasm] + Octadecenoate (n-C18:1) [periplasm] => AMP [cytosol] + H+ [cytosol] + Octadecenoyl-CoA (n-C18:1CoA) [cytosol] + Diphosphate [cytosol]
   Genes: WP_056842284.1 or WP_056842665.1 or WP_056843306.1 or WP_056843307.1

32. Fatty-acid-CoA thioesterase (octadecenoate)
   H2O + Octadecenoyl-CoA (n-C18:1CoA) => CoA + H+ + Octadecenoate (n-C18:1)  (cytosol)
   Genes: WP_049860899.1 or WP_056843619.1

33. Fatty-acid-CoA ligase (hexanoate transport via vectoral Co-A coupling)
   ATP [cytosol] + CoA [cytosol] + H+ [periplasm] + Hexanoate (n-C6:0) [periplasm] => AMP [cytosol] + H+ [cytosol] + Hexanoyl-CoA (n-C6:0CoA) [cytosol] + Diphosphate [cytosol]
   Genes: WP_056842284.1 or WP_056842665.1 or WP_056843306.1 or WP_056843307.1

34. Fatty-acid-CoA thioesterase (hexanoate)
   H2O + Hexanoyl-CoA (n-C6:0CoA) => CoA + H+ + Hexanoate (n-C6:0)  (cytosol)
   Genes: WP_049860899.1 or WP_056843619.1

35. Fatty-acid-CoA ligase (octanoate transport via vectoral Co-A coupling)
   ATP [cytosol] + CoA [cytosol] + H+ [periplasm] + Octanoate (n-C8:0) [periplasm] => AMP [cytosol] + H+ [cytosol] + Octanoyl-CoA (n-C8:0CoA) [cytosol] + Diphosphate [cytosol]
   Genes: WP_056842284.1 or WP_056842665.1 or WP_056843306.1 or WP_056843307.1

36. Fatty-acid-CoA thioesterase (octanoate)
   H2O + Octanoyl-CoA (n-C8:0CoA) => CoA + H+ + Octanoate (n-C8:0)  (cytosol)
   Genes: WP_049860899.1 or WP_056843619.1

37. Glucosamine-1-phosphate N-acetyltransferase, EC 2.3.1.157, 2.3.1.4
   Acetyl-CoA + D-Glucosamine 1-phosphate => N-Acetyl-D-glucosamine 1-phosphate + CoA + H+  (cytosol)
   Genes: WP_056842983.1 or WP_056844839.1 or WP_056845318.1

38. UDP-N-acetylglucosamine diphosphorylase, EC 2.7.7.23
   N-Acetyl-D-glucosamine 1-phosphate + H+ + UTP => Diphosphate + UDP-N-acetyl-D-glucosamine  (cytosol)
   Genes: WP_056842983.1 or WP_056844839.1 or WP_056845318.1

39. UDP-N-acetylglucosamine 1-carboxyvinyltransferase, EC 2.5.1.7
   Phosphoenolpyruvate + UDP-N-acetyl-D-glucosamine => Phosphate + UDP-N-acetyl-3-O-(1-carboxyvinyl)-D-glucosamine  (cytosol)
   Genes: WP_043186747.1

40. UDP-N-acetylenolpyruvoylglucosamine reductase, EC 1.3.1.98
   H+ + NADPH + UDP-N-acetyl-3-O-(1-carboxyvinyl)-D-glucosamine => NADP+ + UDP-N-acetylmuramate  (cytosol)
   Genes: WP_049862483.1 or WP_056843365.1

41. UDP-N-acetylmuramoyl-L-alanine synthetase, EC 6.3.2.8
   L-Alanine + ATP + UDP-N-acetylmuramate => ADP + H+ + Phosphate + UDP-N-acetylmuramoyl-L-alanine  (cytosol)
   Genes: WP_049860622.1 or WP_049860827.1

42. UDP-N-acetylmuramoyl-L-alanyl-D-glutamate synthetase, EC 6.3.2.9
   ATP + D-Glutamate + UDP-N-acetylmuramoyl-L-alanine => ADP + H+ + Phosphate + UDP-N-acetylmuramoyl-L-alanyl-D-glutamate  (cytosol)
   Genes: WP_056845053.1

43. UDP-N-acetylmuramoyl-L-alanyl-D-glutamyl-meso-2,6-diaminopimelate synthetase, EC 6.3.2.13
   Meso-2,6-Diaminoheptanedioate + ATP + UDP-N-acetylmuramoyl-L-alanyl-D-glutamate => ADP + H+ + Phosphate + UDP-N-acetylmuramoyl-L-alanyl-D-gamma-glutamyl-meso-2,6-diaminopimelate  (cytosol)
   Genes: WP_056845051.1

44. UTP-glucose-1-phosphate uridylyltransferase (irreversible), EC 2.7.7.64, 2.7.7.9
   D-Glucose 1-phosphate + H+ + UTP => Diphosphate + UDPglucose  (cytosol)
   Genes: WP_049859454.1

45. Glutamine-fructose-6-phosphate transaminase, EC 2.6.1.16
   D-Fructose 6-phosphate + L-Glutamine => D-Glucosamine 6-phosphate + L-Glutamate  (cytosol)
   Genes: WP_056844838.1

46. Phosphoglucosamine mutase, EC 5.4.2.10
   D-Glucosamine 1-phosphate <=> D-Glucosamine 6-phosphate  (cytosol)
   Genes: WP_049858668.1 or WP_236707125.1

47. Glutamate racemase, EC 5.1.1.3
   D-Glutamate <=> L-Glutamate  (cytosol)
   Genes: WP_049861190.1

48. Myo-inositol 1-phosphatase, EC 3.1.3.25
   H2O + 1D-myo-Inositol 1-phosphate => Myo-Inositol + Phosphate  (cytosol)
   Genes: WP_049861891.1

49. Undecaprenyl-diphosphatase
   H2O + Undecaprenyl diphosphate => H+ + Phosphate + Undecaprenyl phosphate  (cytosol)
   Genes: WP_056843411.1

50. GDP-mannose phyrophosphatase, EC 3.6.1.-, 3.6.1.21
   GDP-D-mannose + H2O => GMP + 2 H+ + D-Mannose 1-phosphate  (cytosol)

51. Mannose-1-phosphate guanylyltransferase (GDP), EC 2.7.7.22
   GDP + H+ + D-Mannose 1-phosphate => GDP-D-mannose + Phosphate  (cytosol)
   Genes: WP_049860349.1 or WP_056842874.1 or WP_056845318.1

Genes: WP_043185101.1, WP_049861013.1, WP_049862239.1, WP_056845054.1, WP_043185915.1, WP_056842795.1, WP_056842796.1, WP_056844326.1, WP_056845081.1, WP_049860899.1, WP_056843619.1, WP_049860411.1, WP_056842286.1, WP_056842284.1, WP_056842665.1, WP_056843306.1, WP_056843307.1, WP_056842983.1, WP_056844839.1, WP_056845318.1, WP_049859454.1, WP_056844838.1, WP_049861190.1, WP_049860349.1, WP_056842874.1, WP_049861891.1, WP_043186836.1, WP_049858668.1, WP_236707125.1, WP_056845051.1, WP_043186747.1, WP_049860621.1, WP_056845053.1, WP_049860622.1, WP_049860827.1, WP_049862483.1, WP_056843365.1, WP_056843411.1, WP_056845052.1